A KEGG organism pathway
Organism: Melissococcus plutonius DAT561 (Prokaryotes > Bacteria > Bacilli > Melissococcus)
Derived from the reference map by orthology, which does not show that the pathway is active here.

## Reactions
L-Selenocysteine => L-Alanine + Hydrogen selenide. L-Selenocysteine + Reduced acceptor <=> Hydrogen selenide + L-Alanine + Acceptor (R03599, EC 4.4.1.16). Catalysed by cysteine desulfurase / selenocysteine lyase: MPD5_0512.
L-Selenocystathionine => Selenohomocysteine. L-Selenocystathionine + H2O <=> Selenohomocysteine + Ammonia + Pyruvate (R04941, EC 4.4.1.13). Catalysed by cysteine-S-conjugate beta-lyase: MPD5_1362.
L-Selenomethionine => Selenomethionyl-tRNA(Met). ATP + L-Selenomethionine + tRNA(Met) <=> AMP + Diphosphate + Selenomethionyl-tRNA(Met) (R04773, EC 6.1.1.10). Catalysed by methionyl-tRNA synthetase: MPD5_1217.
Selenite => Hydrogen selenide. Hydrogen selenide + 3 NADP+ + 3 H2O <=> Selenite + 3 NADPH + 5 H+ (R03596, EC 1.8.1.9). Catalysed by thioredoxin reductase (NADPH): MPD5_0295, MPD5_1000.
Methylselenic acid => Methaneselenol. 2 NADPH + 2 H+ + Methylselenic acid <=> 2 NADP+ + 2 H2O + Methaneselenol (R09372, EC 1.8.1.9). Catalysed by thioredoxin reductase (NADPH): MPD5_0295, MPD5_1000.

Name of this pathway: Selenocompound metabolism - Melissococcus plutonius DAT561
KEGG pathway mpx00450
Class: Metabolism > Metabolism of other amino acids
